Galactose metabolism in Microbacterium sp. Leaf320
Subsystem of Microbacterium_sp__Leaf320_SEED_model (roschlec/phdproject), a genome-scale metabolic model of Microbacterium sp. Leaf320. It holds 13 reactions and 19 genes.
The model file names no subsystems; reactions are grouped by the subsystem or pathway that their identifiers have in BiGG, VMH, KEGG or MetaCyc, so a group may be only a fragment of its pathway.

1. UDPglucose 4-epimerase, EC 5.1.3.2
   UDP-glucose ⇌ UDP-galactose  (cytosol_0)
   Genes: fig|1736334.4.peg.3637 or fig|1736334.4.peg.418 or fig|1736334.4.peg.405 or fig|1736334.4.peg.1915 or fig|1736334.4.peg.2847

2. UDP-D-galactopyranose furanomutase, EC 5.4.99.9
   UDP-galactose ⇌ UDP-D-galacto-1,4-furanose  (cytosol_0)
   Genes: fig|1736334.4.peg.420

3. UTP alpha D galactose 1 phosphate uridylyltransferase, EC 2.7.7.10
   UTP + D-Galactose 1-phosphate ⇌ PPi + UDP-galactose  (cytosol_0)
   Genes: fig|1736334.4.peg.3635

4. D-Galactose 6-phosphate ketol-isomerase, EC 5.3.1.26
   6-Phospho-D-galactose ⇌ D-Tagatose 6-phosphate  (cytosol_0)
   Genes: fig|1736334.4.peg.1919

5. ATP:D-tagatose-6-phosphate 1-phosphotransferase, EC 2.7.1.11, 2.7.1.144, 2.7.1.56
   ATP + D-Tagatose 6-phosphate ⇌ ADP + H+ + D-Tagatose 1,6-biphosphate  (cytosol_0)
   Genes: fig|1736334.4.peg.591 or fig|1736334.4.peg.3636

6. D tagatose 1 6 bisphosphate D glyceraldehyde 3 phosphate lyase glycerone phosphate forming, EC 4.1.2.40
   D-Tagatose 1,6-biphosphate ⇌ Glycerone-phosphate + Glyceraldehyde3-phosphate  (cytosol_0)
   Genes: fig|1736334.4.peg.1353 or fig|1736334.4.peg.1352

7. a-galactosidase (stachyose), EC 3.2.1.22
   H2O + Stachyose → Galactose + Melitose  (cytosol_0)
   Genes: fig|1736334.4.peg.503 or fig|1736334.4.peg.502 or fig|1736334.4.peg.1669

8. melibiose galactohydrolase, EC 3.2.1.22
   H2O + Melibiose ⇌ D-Glucose + Galactose  (cytosol_0)
   Genes: fig|1736334.4.peg.502 or fig|1736334.4.peg.503 or fig|1736334.4.peg.1669

9. ATP:D-galactose 1-phosphotransferase, EC 2.7.1.6
   ATP + Galactose ⇌ ADP + H+ + D-Galactose 1-phosphate  (cytosol_0)
   Genes: fig|1736334.4.peg.3636

10. Raffinose galactohydrolase, EC 3.2.1.22
   H2O + Melitose → Sucrose + Galactose  (cytosol_0)
   Genes: fig|1736334.4.peg.503 or fig|1736334.4.peg.502 or fig|1736334.4.peg.1669

11. sucrose glucohydrolase, EC 3.2.1.10, 3.2.1.20, 3.2.1.48
   H2O + Sucrose → D-Glucose + D-Fructose  (cytosol_0)
   Genes: fig|1736334.4.peg.1758 or (fig|1736334.4.peg.1415 or fig|1736334.4.peg.1414)

12. Raffinose fructohydrolase, EC 3.2.1.26
   H2O + Melitose → D-Fructose + Melibiose  (cytosol_0)
   Genes: fig|1736334.4.peg.1184

13. rxn03838, EC 3.2.1.22
   H2O + Manninotriose → Galactose + Melibiose  (cytosol_0)
   Genes: fig|1736334.4.peg.1669 or fig|1736334.4.peg.503 or fig|1736334.4.peg.502

Genes: fig|1736334.4.peg.591, fig|1736334.4.peg.3636, fig|1736334.4.peg.3637, fig|1736334.4.peg.418, fig|1736334.4.peg.405, fig|1736334.4.peg.1915, fig|1736334.4.peg.2847, fig|1736334.4.peg.1353, fig|1736334.4.peg.1352, fig|1736334.4.peg.1758, fig|1736334.4.peg.1415, fig|1736334.4.peg.1414, fig|1736334.4.peg.420, fig|1736334.4.peg.1919, fig|1736334.4.peg.502, fig|1736334.4.peg.503, fig|1736334.4.peg.1669, fig|1736334.4.peg.3635, fig|1736334.4.peg.1184